Pyrimidine metabolism in Homo sapiens
Subsystem of Generic genome-scale metabolic model of Homo sapiens (QuantitativeBiology/ai-hackathon-humangem), a genome-scale metabolic model of Homo sapiens. It holds 76 reactions and 63 genes.

reaction | equation | compartment | EC | gene rule | PMID
MAR02120: 2-Deoxyguanosine 5-Triphosphate Pyrophosphohydrolase | dGTP + H2O -> dGMP + H+ + PPi | extracellular | 3.6.1.9 | ITPA | 15652174, 16752921, 17095758
MAR02125: DTTP Nucleotidohydrolase | dTTP + H2O <-> dTDP + H+ + Pi | extracellular | 3.6.1.39 | ENTPD1 or ENTPD3 or ENTPD8 | 1320895, 6097526, 6297538
MAR02124: DTDP Diphosphohydrolase | dTDP + H2O <-> dTMP + H+ + Pi | extracellular | 3.6.1.5 | ENTPD1 or ENTPD3 or ENTPD8 | 15652174, 16752921, 17095758
MAR03793: (R)-3-Amino-2-methylpropanoate:pyruvate aminotransferase | 2-methyl-3-oxopropanoate + alanine <-> D-3-amino-isobutanoate + pyruvate | mitochondria | 2.6.1.40 | AGXT2 | 5773299
MAR03931: NADPH:oxidized-thioredoxin oxidoreductase | H+ + NADPH + oxidized thioredoxin -> NADP+ + thioredoxin | cytosol | 1.8.1.9 | TXNRD3 or TXNRD1 | 10462449, 11060283, 15110392
MAR04008: ATP:UMP phosphotransferase | ADP + UDP <-> ATP + UMP | cytosol | 2.7.4.14, 2.7.4.4 | CMPK1 | 10462544, 11912132, 132087, 7581800, 8867780
MAR03970: uridine 5'-monophosphate phosphohydrolase | H2O + UMP -> Pi + uridine | cytosol | 3.1.3.5 | NT5C2 or NT5C1A or NT5C3A or NT5C or NT5E or NT5C3B or NT5C1B or NT5M | -
MAR03969: uridine/cytidine kinase (ITP) | ITP + uridine -> H+ + IDP + UMP | cytosol | 2.7.1.48 | UCK1 or UCK2 | -
MAR04579: uridine:phosphate alpha-D-ribosyltransferase | Pi + uridine <-> ribose-1-phosphate + uracil | cytosol | 2.4.2.3 | UPP2 or UPP1 | 8339277
MAR04343: UMP:diphosphate phospho-alpha-D-ribosyltransferase | PRPP + uracil -> PPi + UMP | cytosol | 2.4.2.9 | UPRT | -
MAR04345: 5,6-Dihydrouracil:NADP+ oxidoreductase | 5,6-Dihydrouracil + NADP+ <-> H+ + NADPH + uracil | cytosol | 1.3.1.2 | DPYD | 15450176, 8429016
MAR07744: uracil hydro-lyase (adding D-ribose 5-phosphate | H2O + pseudouridine-5-phosphate <-> ribose-5-phosphate + uracil | cytosol | 4.2.1.70 | RPUSD4 | -
MAR05299: ATP:uridine 5'-phosphotransferase | ATP + uridine -> ADP + H+ + UMP | cytosol | 2.7.1.48 | UCK1 or UCK2 or UCKL1 | 11306702, 9923963
MAR05352: uridine/cytidine kinase (dUTP) | dUTP + uridine -> dUDP + H+ + UMP | cytosol | 2.7.1.48 | UCK1 or UCK2 or UCKL1 | 11306702, 11494055, 64250, 9923963
MAR04673: ATP:dUDP phosphotransferase | ADP + dUTP <-> ATP + dUDP | cytosol | 2.7.4.6 | NME3 or NME4 or NME7 or NME6 or NME1 or NME2 | 132087
MAR04030: ATP:CDP phosphotransferase | ADP + CTP <-> ATP + CDP | mitochondria | 2.7.4.6 | NME3 or NME4 or NME6 or NME1 or NME2 | 132087
MAR04034: HCO3-:L-glutamine amido-ligase (ADP-forming, carbamate-phosphorylating) | 2 ATP + glutamine + H2O + HCO3- -> 2 ADP + carbamoyl-phosphate + glutamate + 2 H+ + Pi | cytosol | 6.3.5.5 | CAD | 2472341, 29209, 8089153
MAR04050: carbamoyl-phosphate:L-aspartate carbamoyltransferase | H+ + N-carbamoyl-L-aspartate + Pi <-> aspartate + carbamoyl-phosphate | cytosol | 2.1.3.2 | CAD | 13319326, 29209
MAR04059: UDP phosphohydrolase | H2O + UDP -> H+ + Pi + UMP | endoplasmic reticulum | 3.6.1.5, 3.6.1.6 | ENTPD2 or ENTPD1 or ENTPD3 or CANT1 or ENTPD5 or ENTPD8 or ENTPD4 or ENTPD6 | 10858452
MAR04060: UDP phosphohydrolase | H2O + UDP -> H+ + Pi + UMP | extracellular | 3.6.1.5, 3.6.1.6 | ENTPD2 or ENTPD1 or ENTPD3 or CANT1 or ENTPD5 or ENTPD8 or ENTPD4 or ENTPD6 | 10858452
MAR04127: UDP-glucose glucophosphohydrolase | H2O + UDP-glucose -> glucose-1-phosphate + 2 H+ + UMP | cytosol | 3.6.1.8, 3.6.1.9, 3.6.1.45 | NUDT14 or ENPP1 | 11579996, 11946484, 12429023, 12846830, 1315502, 2822037, 2848456, 3001038, 4403504, 7532398, 7860751, 8001561
MAR04177: cytidine-5'-monophosphate phosphohydrolase | CMP + H2O -> cytidine + Pi | cytosol | 3.1.3.5 | ACP3 or NT5C2 or NT5C1A or NT5C3A or NT5E or NT5C3B or NT5C1B | 7479738
MAR04182: GTP:cytidine 5'-phosphotransferase | cytidine + GTP -> CMP + GDP + H+ | cytosol | 2.7.1.- | - | -
MAR04580: Cytidine aminohydrolase | cytidine + H2O -> NH3 + uridine | cytosol | 3.5.4.5 | AICDA or CDA or APOBEC4 | 17066440, 17560270, 17640070, 17672864, 18306229
MAR04676: uridine/cytidine kinase (cytidine) | cytidine + dUTP -> CMP + dUDP + H+ | cytosol | 2.7.1.48 | UCK2 or UCKL1 | 11306702, 9923963
MAR04179: cytidine-5'-monophosphate phosphohydrolase | CMP + H2O -> cytidine + Pi | extracellular | 3.1.3.5 | ACP3 or NT5C2 or NT5C1A or NT5C3A or NT5E or NT5C3B or RBAK or NT5C1B | 7479738
MAR04192: CTP phosphohydrolase | CTP + H2O -> CDP + H+ + Pi | extracellular | 3.6.1.5 | ENTPD1 or ENTPD3 or ENTPD8 | 15652174, 16752921, 17095758
MAR04183: CDP phosphohydrolase | CDP + H2O -> CMP + H+ + Pi | extracellular | 3.6.1.5 | ENTPD1 or ENTPD3 or ENTPD8 | 15652174, 16752921, 17095758
MAR04210: UTP:pyruvate 2-O-phosphotransferase | H+ + PEP + UDP -> pyruvate + UTP | cytosol | 2.7.1.40 | PKM or PKLR | 1009117, 7154942
MAR06627: pyruvate kinase (dTDP) | dTDP + H+ + PEP <-> dTTP + pyruvate | cytosol | 2.7.1.40 | PKM or PKLR | 8967971, 10585400
MAR04635: ATP:dTDP phosphotransferase | ADP + dTTP <-> ATP + dTDP | cytosol | 2.7.4.6 | NME3 or NME4 or NME7 or NME6 or NME1 or NME2 | 132087
MAR04637: ATP:dTMP phosphotransferase | ADP + dTDP <-> ATP + dTMP | cytosol | 2.7.4.12, 2.7.4.9 | DTYMK | 8845311
MAR04056: thymidylate 5'-phosphohydrolase | dTMP + H2O -> Pi + thymidine | cytosol | 3.1.3.5, 3.1.3.35 | ACP3 or NT5C2 or NT5C1A or NT5C3A or NT5C or NT5E or NT5C3B or RBAK or NT5C1B or NT5M | 14235544, 15262124, 15990964
MAR04485: thymidine:phosphate deoxy-alpha-D-ribosyltransferase | 2-deoxy-D-ribose-1-phosphate + thymine <-> Pi + thymidine | cytosol | 2.4.2.1, 2.4.2.4 | TYMP | 15262124, 15990964
MAR06614: nucleoside-diphosphate kinase (dADP) | dADP + dTTP <-> dATP + dTDP | cytosol | 2.7.4.6 | NME3 or NME4 or NME7 or NME6 or NME1 or NME2 | 3026468
MAR04006: ATP:UDP phosphotransferase | ADP + UTP <-> ATP + UDP | cytosol | 2.7.4.6 | NME3 or NME4 or NME6 or NME1 or NME2 | 132087
MAR04032: UTP:ammonia ligase (ADP-forming) | ATP + NH3 + UTP -> ADP + CTP + H+ + Pi | cytosol | 6.3.4.2 | CTPS2 or CTPS1 | 10064135, 7695960, 8365402, 932036
MAR04028: ATP:CDP phosphotransferase | ADP + CTP <-> ATP + CDP | cytosol | 2.7.4.6 | NME3 or NME4 or NME6 or NME1 or NME2 | 132087
MAR04194: UTP:L-glutamine amido-ligase (ADP-forming) | ATP + glutamine + H2O + UTP -> ADP + CTP + glutamate + 2 H+ + Pi | cytosol | 6.3.4.2 | CTPS2 or CTPS1 | 16820675, 932036
MAR04211: uridine triphosphate pyrophosphohydrolase | H2O + UTP -> H+ + PPi + UMP | extracellular | 3.6.1.9 | - | 15652174, 16752921, 17095758
MAR04346: 5,6-Dihydrouracil amidohydrolase | 5,6-Dihydrouracil + H2O -> 3-ureidopropionate + H+ | cytosol | 3.5.2.2 | DPYS | 2827580
MAR04470: 5,6-dihydrothymine:NAD+ oxidoreductase | H+ + NADH + thymine -> dihydrothymine + NAD+ | cytosol | 1.3.1.2 | DPYD | 1260500, 8615641
MAR04736: (R)-5,6-dihydrothymine amidohydrolase | dihydrothymine + H2O -> 3-ureidoisobutyrate + H+ | cytosol | 3.5.2.2 | DPYS | 17065093
MAR04819: (R)-3-ureidoisobutyrate amidohydrolase | 3-ureidoisobutyrate + H+ + H2O -> CO2 + D-3-amino-isobutanoate + NH3 | cytosol | 3.5.1.6 | UPB1 | 10542323, 3678231, 11508704, 5773299
MAR04471: 5,6-dihydrothymine:NAD+ oxidoreductase | H+ + NADH + thymine -> dihydrothymine + NAD+ | mitochondria | 1.3.1.2 | DPYD | 1260500, 8615641
MAR04472: 5,6-Dihydrothymine:NADP+ oxidoreductase | H+ + NADPH + thymine -> dihydrothymine + NADP+ | cytosol | 1.3.1.2 | DPYD | 15450176
MAR04575: (S)-dihydroorotate:NAD+ oxidoreductase | (S)-dihydroorotate + FMN <-> orotate + FMNH2 | cytosol | 1.3.5.2, 1.3.1.14 | DHODH | 184741, 199900, 216313, 2540819, 3733756, 6186531, 7196415, 8925840, 9179295
MAR04577: Orotidine-5'-phosphate:diphosphate phospho-alpha-D-ribosyl-transferase | orotate + PRPP -> orotidine-5-phosphate + PPi | cytosol | 2.4.2.10 | UMPS | 6338005
MAR04036: orotidine-5'-phosphate carboxy-lyase (UMP-forming) | H+ + orotidine-5-phosphate -> CO2 + UMP | cytosol | 4.1.1.23 | UMPS | 856170, 8631878, 9042911
MAR04608: (S)-dihydroorotate amidohydrolase | (S)-dihydroorotate + H2O <-> H+ + N-carbamoyl-L-aspartate | cytosol | 3.5.2.3 | CAD | 2903106, 4831620
MAR04670: ATP:dCDP phosphotransferase | ADP + dCTP <-> ATP + dCDP | cytosol | 2.7.4.6 | NME3 or NME4 or NME7 or NME6 or NME1 or NME2 | 11768308, 2546816, 2832402
MAR04512: ATP:dCMP phosphotransferase | ADP + dCDP <-> ATP + dCMP | cytosol | 2.7.4.14 | CMPK1 | 10462544, 11912132
MAR04510: 2'-deoxycytidine 5'-monophosphate phosphohydrolase | dCMP + H2O -> deoxycytidine + Pi | cytosol | 3.1.3.5 | ACP3 or NT5C2 or NT5C1A or NT5C3A or NT5C or NT5E or NT5C3B or RBAK or NT5C1B | 11690631, 17405878, 6284244, 7999131
MAR04513: ATP:deoxycitidine 5'-phosphotransferase | ATP + deoxycytidine -> ADP + dCMP + H+ | cytosol | 2.7.1.74 | DCK | 12036920, 1657002, 213049, 8399394, 9342341, 9593124
MAR04514: deoxycytidine aminohydrolase | deoxycytidine + H2O -> deoxyuridine + NH3 | cytosol | 3.5.4.5 | AICDA or CDA | -
MAR06623: thymidine kinase (deoxyuridine) | deoxyuridine + dGTP -> dGDP + dUMP + H+ | cytosol | 2.7.1.21 | - | 11812127
MAR04642: 2'-deoxyuridine 5'-monophosphate phosphohydrolase | dUMP + H2O -> deoxyuridine + Pi | cytosol | 3.1.3.- | NT5C or NT5M | -
MAR04644: 5,10-Methylenetetrahydrofolate:dUMP C-methyltransferase | 5,10-methylene-THF + dUMP -> dihydrofolate + dTMP | cytosol | 2.1.1.45 | TYMS | 15375535, 15992031, 34155, 3567221, 8621617
MAR04672: dCTP aminohydrolase | dCTP + H2O -> dUTP + NH3 | cytosol | 3.5.4.13 | - | -
MAR11398: DUTP Diphosphatase | dUTP + H2O -> dUMP + H+ + PPi | cytosol | - | - | -
MAR04675: ATP:dUDP phosphotransferase | ATP + dUDP -> ADP + dUTP | mitochondria | 2.7.4.6 | NME3 or NME4 or NME7 or NME6 or NME1 or NME2 | 132087
MAR04643: dUTP nucleotidohydrolase | dUTP + H2O -> dUMP + H+ + PPi | mitochondria | 3.6.1.23, 3.6.1.9 | DUT | 8631816
MAR06621: 2'-deoxyuridine 5'-triphosphate:oxydized-thioredoxin 2'-oxidoreductase | dUTP + H2O + oxidized thioredoxin <-> thioredoxin + UTP | mitochondria | 1.17.4.1 | (RRM2B and TXN2 and RRM1 and RRM2) or (RRM2B and TXN and RRM1 and RRM2) | 6997299, 8483833
MAR05415: 2'-deoxyadenosine 5'-diphosphate:oxidized-thioredoxin 2'-oxidoreductase | dADP + H2O + mitooxidized thioredoxin -> ADP + mitothioredoxin | mitochondria | 1.17.4.1 | (RRM2B and TXN2 and RRM1 and RRM2) or (RRM2B and TXN and RRM1 and RRM2) | 5553404, 5671058
MAR05417: NADPH:oxidized-thioredoxin oxidoreductase | H+ + mitooxidized thioredoxin + NADPH -> mitothioredoxin + NADP+ | mitochondria | 1.8.1.9 | TXNRD2 or TXNRD3 or TXNRD1 | 5553404, 5671058
MAR06615: nucleoside-diphosphate kinase (dADP) | dADP + dTTP <-> dATP + dTDP | mitochondria | 2.7.4.6 | NME3 or NME4 or NME7 or NME6 or NME1 or NME2 | 3026468
MAR06612: deoxythymidylate kinase (dADP) | dADP + dTDP <-> dATP + dTMP | mitochondria | 2.7.4.9 | DTYMK | 8024690
MAR04484: thymidylate 5'-phosphohydrolase | dTMP + H2O -> Pi + thymidine | mitochondria | 3.1.3.5, 3.1.3.35 | ACP3 or NT5C3A or NT5C or NT5E or NT5C1B or NT5M | 14235544, 15262124, 15990964
MAR08274: DTMP Kinase in Mitochondria | ATP + dTMP -> ADP + dTDP | mitochondria | 2.7.4.9 | DTYMK | 17403938
MAR06616: nucleoside-diphosphate kinase (dADP) | dADP + dTTP <-> dATP + dTDP | nucleus | 2.7.4.6 | NME3 or NME4 or NME7 or NME6 or NME1 or NME2 | 3026468
MAR06613: deoxythymidylate kinase (dADP) | dADP + dTDP <-> dATP + dTMP | nucleus | 2.7.4.9 | DTYMK | 8024690
MAR06622: 2'-deoxyuridine 5'-triphosphate:oxydized-thioredoxin 2'-oxidoreductase | thioredoxin + UTP -> dUTP + H2O + oxidized thioredoxin | nucleus | 1.17.4.1 | (RRM2B and TXN2 and RRM1 and RRM2) or (RRM2B and TXN and RRM1 and RRM2) | 6997299, 8483833
MAR06624: thymidine kinase (deoxyuridine) | deoxyuridine + dGTP -> dGDP + dUMP + H+ | mitochondria | 2.7.1.21 | TK2 | 11812127
MAR05416: 2'-deoxyguanosine 5'-diphosphate:oxidized-thioredoxin 2'-oxidoreductase | dGDP + H2O + mitooxidized thioredoxin -> GDP + mitothioredoxin | mitochondria | 1.17.4.1 | (RRM2B and TXN2 and RRM1 and RRM2) or (RRM2B and TXN and RRM1 and RRM2) | 5553404, 5671058
MAR08072: 2-deoxy-D-ribose-1-phosphate hydrolysis | 2-deoxy-D-ribose-1-phosphate + H2O -> deoxyribose + Pi | cytosol | - | - | -
MAR08637: Cytosine aminohydrolase | cytosine + H2O -> NH3 + uracil | cytosol | - | - | -